Generated from BioCyc Pathway/Genome Database (bernardnguyen/RetSynth): apigenin glycosides biosynthesis
Organism: an organism or community that the file does not name
5 reactions and 1 gene.

1. UDPglucose:5,7,3',4'-tetrahydroxyflavone (RXN-5021), EC 2.4.1.81
   UDP-alpha-D-glucose + apigenin -> UDP + apigenin 7-O-beta-D-glucoside  (CCO-CYTOSOL)

2. malonyl-CoA:flavone-7-O-beta-D-glucoside 6''-O-malonyltransferase (RXN-9700), EC 2.3.1.115
   apigenin 7-O-beta-D-glucoside + malonyl-CoA -> apigenin 7-O(6-malonyl-beta-D-glucoside) + coenzyme A  (CCO-CYTOSOL)
   Genes: () or ()

3. UDP-apiose:apigenin 7-O-beta-D-glucoside (FLAVONE-APIOSYLTRANSFERASE-RXN), EC 2.4.2.25
   apigenin 7-O-beta-D-glucoside + UDP-D-apiose -> H+ + apigenin 7-O-[beta-D-apiosyl-(1->2)-beta-D-glucoside] + UDP  (CCO-CYTOSOL)

4. RXN-13800, EC 2.4.1.-
   apigenin 7-O-beta-D-glucoside + UDP-alpha-D-glucose -> apigenin-7-O-gentiobioside + UDP + H+  (CCO-CYTOSOL)
   Genes: G-15428

5. UDP-L-rhamnose:apigenin 7-O-beta-D-glucoside (RXN-9699), EC 2.4.1.236
   apigenin 7-O-beta-D-glucoside + UDP-beta-L-rhamnose -> H+ + apigenin 7-O-neohesperidoside + UDP  (CCO-CYTOSOL)